L-arginine degradation II (AST pathway) in an organism or community that the file does not name
Subsystem of output_orthofinder_from_IAI1 (PaulineGHG/aucomana), a genome-scale metabolic model of an organism or community that the file does not name. It holds 5 reactions and 5 genes.

- L-arginine + succinyl-CoA => H+ + N2-succinyl-L-arginine + CoA in the cytosol. arginine succinyltransferase, encoded by EcHS_A1830.
- 2 H+ + N2-succinyl-L-arginine + 2 H2O => 2 ammonium + N2-succinyl-L-ornithine + CO2 in the cytosol. succinylarginine dihydrolase, encoded by EcHS_A1828.
- N2-succinyl-L-ornithine + 2-oxoglutarate <=> L-glutamate + N2-succinyl-L-glutamate 5-semialdehyde in the cytosol. succinylornithine transaminase, PLP-dependent, encoded by EcHS_A1831.
- N2-succinyl-L-glutamate 5-semialdehyde + NAD+ + H2O => N2-succinylglutamate + NADH + 2 H+ in the cytosol. succinylglutamic semialdehyde dehydrogenase, encoded by EcHS_A1829.
- N2-succinylglutamate + H2O => L-glutamate + succinate in the cytosol. succinylglutamate desuccinylase, encoded by EcHS_A1827.

Genes: EcHS_A1830, EcHS_A1828, EcHS_A1829, EcHS_A1827, EcHS_A1831